Cardiolipin Biosynthesis CL(8:0/i-16:0/22:0/22:0) (SMP0567103)

Organism: Bos taurus
Category: Metabolite Pathway / Metabolic
Propagated by homology from SMP0438027

Summary:
Cardiolipin (CL) is an important component of the inner mitochondrial membrane where it constitutes about 20% of the total lipid composition. It is essential for the optimal function of numerous enzymes that are involved in mitochondrial energy metabolism (Wikipedia). Cardiolipin biosynthesis occurs mainly in the mitochondria, but there also exists an alternative synthesis route for CDP-diacylglycerol that takes place in the endoplasmic reticulum. This second route may supplement this pathway. All membrane-localized enzymes are coloured dark green in the image. First, dihydroxyacetone phosphate (or glycerone phosphate) from glycolysis is used by the cytosolic enzyme glycerol-3-phosphate dehydrogenase [NAD(+)] to synthesize sn-glycerol 3-phosphate. Second, the mitochondrial outer membrane enzyme glycerol-3-phosphate acyltransferase esterifies an acyl-group to the sn-1 position of sn-glycerol 3-phosphate to form 1-acyl-sn-glycerol 3-phosphate (lysophosphatidic acid or LPA). Third, the enzyme 1-acyl-sn-glycerol-3-phosphate acyltransferase converts LPA into phosphatidic acid (PA or 1,2-diacyl-sn-glycerol 3-phosphate) by esterifying an acyl-group to the sn-2 position of the glycerol backbone. PA is then transferred to the inner mitochondrial membrane to continue cardiolipin synthesis. Fourth, magnesium-dependent phosphatidate cytidylyltransferase catalyzes the conversion of PA into CDP-diacylglycerol. Fifth, CDP-diacylglycerol--glycerol-3-phosphate 3-phosphatidyltransferase synthesizes phosphatidylglycerophosphate (PGP). Sixth, phosphatidylglycerophosphatase and protein-tyrosine phosphatase dephosphorylates PGP to form phosphatidylglycerol (PG). Last, cardiolipin synthase catalyzes the synthesis of cardiolipin by transferring a phosphatidyl group from a second CDP-diacylglycerol to PG. It requires a divalent metal cation cofactor.

Proteins:
Glycerol-3-phosphate dehydrogenase [NAD(+)], cytoplasmic (GPD1, Q5EA88); Glycerol-3-phosphate dehydrogenase [NAD(+)], cytoplasmic (GPD1, Q2HJE6); Phosphatidate cytidylyltransferase 2 (CDS2, A0JNC1); CDP-diacylglycerol--glycerol-3-phosphate 3-phosphatidyltransferase, mitochondrial (PGS1, Q2KJ28); Glycerol-3-phosphate acyltransferase; 1-Acyl-sn-glycerol-3-phosphate acyltransferase epsilon; Phosphatidylglycerophosphatase and protein-tyrosine phosphatase 1; Cardiolipin synthase

Genes in the diagram:
GPAM, AGPAT4, PTPMT1, CRLS1

Metabolites:
CDP-DG(22:0/22:0); Coenzyme A; Cytidine monophosphate; Cytidine triphosphate; Dihydroxyacetone phosphate; Glycerol 3-phosphate; Hydrogen Ion; Isohexadecanoyl-CoA; LysoPA(8:0/0:0); NAD; NADH; Octanoyl-CoA; PA(8:0/i-16:0); PG(16:0/16:0); Phosphate; Pyrophosphate; Water

Reactions among these elements:
1. Dihydroxyacetone phosphate + NADH => Glycerol 3-phosphate + NAD; catalysed by Glycerol-3-phosphate dehydrogenase [NAD(+)], cytoplasmic (GPD1)
2. Octanoyl-CoA + Glycerol 3-phosphate => Coenzyme A + LysoPA(8:0/0:0); catalysed by Glycerol-3-phosphate acyltransferase (GNPAT)
3. LysoPA(8:0/0:0) + Isohexadecanoyl-CoA => Coenzyme A + PA(8:0/i-16:0); catalysed by 1-Acyl-sn-glycerol-3-phosphate acyltransferase epsilon

References:
PMID 16305752, PMID 16276094, PMID 19393038